Organism: Saccharomyces cerevisiae S288C
Source: YMDB

Proteins:
Probable 1-acyl-sn-glycerol-3-phosphate acyltransferase (SLC1, YDL052C, P33333); Glycerol-3-phosphate O-acyltransferase 1 (GPT1, YBL011W, P32784); Glycerol-3-phosphate O-acyltransferase 2 (GPT2, YKR067W, P36148); Lysophospholipid acyltransferase (ALE1, YOR175C, Q08548); CDP-diacylglycerol--glycerol-3-phosphate 3-phosphatidyltransferase (PGS1, YCL004W, P25578); Phosphatidate cytidylyltransferase (CDS1, YBR029C, P38221); Cardiolipin synthase (CRD1, YDL142C, Q07560); Lipase 5 (TGL5, YOR081C, Q12043); Lipase 4 (TGL4, YKR089C, P36165); Phosphatidylglycerophosphatase GEP4, mitochondrial (GEP4, YHR100C, P38812); Taz1p (N1NWI7); Cld1p (N1P9W4); Mitochondrial distribution and morphology protein 35 (MDM35, YKL053C-A, O60200); Mitochondrial distribution and morphology protein 10 (MDM10, YAL010C, P18409); Maintenance of mitochondrial morphology protein 1 (MMM1, YLL006W, P41800); Mitochondrial distribution and morphology protein 34 (MDM34, YGL219C, P53083); Phosphatidate cytidylyltransferase, mitochondrial (TAM41, YGR046W, P53230); Protein UPS1, mitochondrial (UPS1, YLR193C, Q05776); Lysophosphatidic acid:oleoyl-CoA acyltransferase 1 (LOA1, YPR139C, Q06508); Mitochondrial distribution and morphology protein 12 (MDM12, YOL009C, Q92328)

Metabolites:
Coenzyme A; Glycerol 3-phosphate; Pyrophosphate; LPA(16:0/0:0); Cytidine triphosphate; Palmityl-CoA; Dihydroxyacetone phosphate; Cytidine monophosphate; NADPH; NADP; hexadec-2-enoyl-CoA; palmitoyl-CoA; hydron; water; phosphate; PA(16:0/16:1(9Z)); CL(12:0/12:0/18:0/26:1(9Z)); 1-MLCL(0:0/12:0/12:0/18:0); 2-MLCL(12:0/12:0/18:0/0:0); CDP-DG(12:0/12:0); CDP-DG(18:0/26:1(9Z)); PA(12:0/12:0); PG(12:0/12:0); Glycerone phosphate; PGP(12:0/12:0)

Reactions of these enzymes among the pathway's metabolites:
1. PA(12:0/12:0) + Hydrogen Ion + Cytidine triphosphate => Pyrophosphate + CDP-DG(12:0/12:0); enzyme: Phosphatidate cytidylyltransferase (CDS1), Phosphatidate cytidylyltransferase, mitochondrial (TAM41)
2. CDP-DG(12:0/12:0) + Glycerol 3-phosphate => PGP(12:0/12:0) + Hydrogen Ion + Cytidine monophosphate; enzyme: CDP-diacylglycerol--glycerol-3-phosphate 3-phosphatidyltransferase (PGS1)
3. PGP(12:0/12:0) + Water => Phosphate + PG(12:0/12:0); enzyme: Phosphatidylglycerophosphatase GEP4, mitochondrial (GEP4)
4. PG(12:0/12:0) + CDP-DG(18:0/26:1(9Z)) => Cytidine monophosphate + Hydrogen Ion + CL(12:0/12:0/18:0/26:1(9Z)); enzyme: Cardiolipin synthase (CRD1)
5. CL(12:0/12:0/18:0/26:1(9Z)) => 1-MLCL(0:0/12:0/12:0/18:0); enzyme: Cld1p (N1P9W4)
6. 2-MLCL(12:0/12:0/18:0/0:0) => CL(12:0/12:0/18:0/26:1(9Z)); enzyme: Taz1p (N1NWI7)

Pathway: Cardiolipin Biosynthesis CL(12:0/12:0/18:0/26:1(9Z)) (PW006015)